Model Exported from COBRA Toolbox (emilpaulitz/PCM): Lightreactions (part 48 of 60)
Organism: an organism or community that the file does not name
1530 reactions and 107 genes.

1248. photosystem II, EC 1.10.3.9
   2 H2O, water [chloroplast] + 4 H+, proton [chloroplast] + 4 Photon [chloroplast] + 2 Plastoquinone-9 [chloroplast] + 0.00847227 prot_G00279 [chloroplast] + 0.0043989 prot_G00287 [chloroplast] + 0.00585607 prot_G00307 [chloroplast] + 0.00411388 prot_G00566 [chloroplast] + 0.00354605 prot_G00567 [chloroplast] + 0.00863284 prot_G00585 [chloroplast] + 0.0105903 prot_G00714 [chloroplast] + 0.00334461 prot_G00915 [chloroplast] + 0.00721216 prot_G01119 [chloroplast] + 0.00340117 prot_G01583 [chloroplast] + 0.0170967 prot_G01597 [chloroplast] + 0.0118793 prot_G01641 [chloroplast] + 0.0266649 prot_G01705 [chloroplast] + 0.0114665 prot_G01724 [chloroplast] + 0.00342562 prot_P56779 [chloroplast] + 0.00150243 prot_P56781 [chloroplast] + 0.0025454 prot_P56782 [chloroplast] + 0.00239724 prot_P56790 [chloroplast] + 0.00163125 prot_P60129 [chloroplast] + 0.00139477 prot_P61839 [chloroplast] + 0.00161446 prot_P62095 [chloroplast] + 0.00152104 prot_P62100 [chloroplast] + 0.00138054 prot_P62109 [chloroplast] + 0.00172321 prot_P62113 [chloroplast] -> O2, oxygen [chloroplast] + 4 H+, proton [thylakoidLumen] + 2 Plastoquinol-9 [chloroplast]
   Genes: ATTaz_0_CG10050 and ATTaz_0_CG10310 and ATTaz_0_CG10360 and ATTaz_0_CG10560 and ATTaz_0_CG11080 and ATTaz_0_1G42060 and ATTaz_0_1G59500 and ATTaz_0_1G70150 and ATTaz_0_2G13910 and ATTaz_0_2G29660 and ATTaz_0_2G29860 and ATTaz_0_3G30370 and ATTaz_0_3G46400 and ATTaz_0_4G28460 and AtCg00070 and AtCg00080 and AtCg00220 and AtCg00300 and AtCg00550 and AtCg00560 and AtCg00570 and AtCg00580 and AtCg00690 and AtCg00700

1249. photosystem II, EC 1.10.3.9
   2 H2O, water [chloroplast] + 4 H+, proton [chloroplast] + 4 Photon [chloroplast] + 2 Plastoquinone-9 [chloroplast] + 0.00847227 prot_G00279 [chloroplast] + 0.0043989 prot_G00287 [chloroplast] + 0.00585607 prot_G00307 [chloroplast] + 0.00411388 prot_G00566 [chloroplast] + 0.00354605 prot_G00567 [chloroplast] + 0.00863284 prot_G00585 [chloroplast] + 0.0105903 prot_G00714 [chloroplast] + 0.00334461 prot_G00915 [chloroplast] + 0.00721216 prot_G01119 [chloroplast] + 0.00340117 prot_G01626 [chloroplast] + 0.0118793 prot_G01641 [chloroplast] + 0.00884852 prot_G01678 [chloroplast] + 0.0266649 prot_G01705 [chloroplast] + 0.0170967 prot_G01706 [chloroplast] + 0.00342562 prot_P56779 [chloroplast] + 0.00150243 prot_P56781 [chloroplast] + 0.0025454 prot_P56782 [chloroplast] + 0.00239724 prot_P56790 [chloroplast] + 0.00163125 prot_P60129 [chloroplast] + 0.00139477 prot_P61839 [chloroplast] + 0.00161446 prot_P62095 [chloroplast] + 0.00152104 prot_P62100 [chloroplast] + 0.00138054 prot_P62109 [chloroplast] + 0.00172321 prot_P62113 [chloroplast] -> O2, oxygen [chloroplast] + 4 H+, proton [thylakoidLumen] + 2 Plastoquinol-9 [chloroplast]
   Genes: ATTaz_0_CG10050 and ATTaz_0_CG10250 and ATTaz_0_CG10360 and ATTaz_0_CG10710 and ATTaz_0_CG10990 and ATTaz_0_1G42060 and ATTaz_0_1G59500 and ATTaz_0_1G70150 and ATTaz_0_2G13910 and ATTaz_0_2G29660 and ATTaz_0_2G29860 and ATTaz_0_3G30370 and ATTaz_0_3G46400 and ATTaz_0_4G28460 and AtCg00070 and AtCg00080 and AtCg00220 and AtCg00300 and AtCg00550 and AtCg00560 and AtCg00570 and AtCg00580 and AtCg00690 and AtCg00700

1250. photosystem II, EC 1.10.3.9
   2 H2O, water [chloroplast] + 4 H+, proton [chloroplast] + 4 Photon [chloroplast] + 2 Plastoquinone-9 [chloroplast] + 0.00847227 prot_G00279 [chloroplast] + 0.0043989 prot_G00287 [chloroplast] + 0.00585607 prot_G00307 [chloroplast] + 0.00411388 prot_G00566 [chloroplast] + 0.00354605 prot_G00567 [chloroplast] + 0.00863284 prot_G00585 [chloroplast] + 0.0105903 prot_G00714 [chloroplast] + 0.00334461 prot_G00915 [chloroplast] + 0.00721216 prot_G01119 [chloroplast] + 0.0170967 prot_G01589 [chloroplast] + 0.0118793 prot_G01641 [chloroplast] + 0.00884852 prot_G01678 [chloroplast] + 0.00340117 prot_G01683 [chloroplast] + 0.0266649 prot_G01705 [chloroplast] + 0.00342562 prot_P56779 [chloroplast] + 0.00150243 prot_P56781 [chloroplast] + 0.0025454 prot_P56782 [chloroplast] + 0.00239724 prot_P56790 [chloroplast] + 0.00163125 prot_P60129 [chloroplast] + 0.00139477 prot_P61839 [chloroplast] + 0.00161446 prot_P62095 [chloroplast] + 0.00152104 prot_P62100 [chloroplast] + 0.00138054 prot_P62109 [chloroplast] + 0.00172321 prot_P62113 [chloroplast] -> O2, oxygen [chloroplast] + 4 H+, proton [thylakoidLumen] + 2 Plastoquinol-9 [chloroplast]
   Genes: ATTaz_0_CG10050 and ATTaz_0_CG10250 and ATTaz_0_CG10360 and ATTaz_0_CG10700 and ATTaz_0_CG11000 and ATTaz_0_1G42060 and ATTaz_0_1G59500 and ATTaz_0_1G70150 and ATTaz_0_2G13910 and ATTaz_0_2G29660 and ATTaz_0_2G29860 and ATTaz_0_3G30370 and ATTaz_0_3G46400 and ATTaz_0_4G28460 and AtCg00070 and AtCg00080 and AtCg00220 and AtCg00300 and AtCg00550 and AtCg00560 and AtCg00570 and AtCg00580 and AtCg00690 and AtCg00700

1251. photosystem II, EC 1.10.3.9
   2 H2O, water [chloroplast] + 4 H+, proton [chloroplast] + 4 Photon [chloroplast] + 2 Plastoquinone-9 [chloroplast] + 0.00847227 prot_G00279 [chloroplast] + 0.0043989 prot_G00287 [chloroplast] + 0.00585607 prot_G00307 [chloroplast] + 0.00411388 prot_G00566 [chloroplast] + 0.00354605 prot_G00567 [chloroplast] + 0.00863284 prot_G00585 [chloroplast] + 0.0105903 prot_G00714 [chloroplast] + 0.00334461 prot_G00915 [chloroplast] + 0.00721216 prot_G01119 [chloroplast] + 0.0170967 prot_G01604 [chloroplast] + 0.00340117 prot_G01626 [chloroplast] + 0.0118793 prot_G01703 [chloroplast] + 0.0266649 prot_G01705 [chloroplast] + 0.0114665 prot_G01724 [chloroplast] + 0.00342562 prot_P56779 [chloroplast] + 0.00150243 prot_P56781 [chloroplast] + 0.0025454 prot_P56782 [chloroplast] + 0.00239724 prot_P56790 [chloroplast] + 0.00163125 prot_P60129 [chloroplast] + 0.00139477 prot_P61839 [chloroplast] + 0.00161446 prot_P62095 [chloroplast] + 0.00152104 prot_P62100 [chloroplast] + 0.00138054 prot_P62109 [chloroplast] + 0.00172321 prot_P62113 [chloroplast] -> O2, oxygen [chloroplast] + 4 H+, proton [thylakoidLumen] + 2 Plastoquinol-9 [chloroplast]
   Genes: ATTaz_0_CG10110 and ATTaz_0_CG10310 and ATTaz_0_CG10360 and ATTaz_0_CG10710 and ATTaz_0_CG10850 and ATTaz_0_1G42060 and ATTaz_0_1G59500 and ATTaz_0_1G70150 and ATTaz_0_2G13910 and ATTaz_0_2G29660 and ATTaz_0_2G29860 and ATTaz_0_3G30370 and ATTaz_0_3G46400 and ATTaz_0_4G28460 and AtCg00070 and AtCg00080 and AtCg00220 and AtCg00300 and AtCg00550 and AtCg00560 and AtCg00570 and AtCg00580 and AtCg00690 and AtCg00700

1252. photosystem II, EC 1.10.3.9
   2 H2O, water [chloroplast] + 4 H+, proton [chloroplast] + 4 Photon [chloroplast] + 2 Plastoquinone-9 [chloroplast] + 0.00847227 prot_G00279 [chloroplast] + 0.0043989 prot_G00287 [chloroplast] + 0.00585607 prot_G00307 [chloroplast] + 0.00411388 prot_G00566 [chloroplast] + 0.00354605 prot_G00567 [chloroplast] + 0.00863284 prot_G00585 [chloroplast] + 0.0105903 prot_G00714 [chloroplast] + 0.00334461 prot_G00915 [chloroplast] + 0.00721216 prot_G01119 [chloroplast] + 0.0170967 prot_G01589 [chloroplast] + 0.00340117 prot_G01676 [chloroplast] + 0.0118793 prot_G01703 [chloroplast] + 0.0266649 prot_G01705 [chloroplast] + 0.0114665 prot_G01724 [chloroplast] + 0.00342562 prot_P56779 [chloroplast] + 0.00150243 prot_P56781 [chloroplast] + 0.0025454 prot_P56782 [chloroplast] + 0.00239724 prot_P56790 [chloroplast] + 0.00163125 prot_P60129 [chloroplast] + 0.00139477 prot_P61839 [chloroplast] + 0.00161446 prot_P62095 [chloroplast] + 0.00152104 prot_P62100 [chloroplast] + 0.00138054 prot_P62109 [chloroplast] + 0.00172321 prot_P62113 [chloroplast] -> O2, oxygen [chloroplast] + 4 H+, proton [thylakoidLumen] + 2 Plastoquinol-9 [chloroplast]
   Genes: ATTaz_0_CG10110 and ATTaz_0_CG10310 and ATTaz_0_CG10360 and ATTaz_0_CG10700 and ATTaz_0_CG10860 and ATTaz_0_1G42060 and ATTaz_0_1G59500 and ATTaz_0_1G70150 and ATTaz_0_2G13910 and ATTaz_0_2G29660 and ATTaz_0_2G29860 and ATTaz_0_3G30370 and ATTaz_0_3G46400 and ATTaz_0_4G28460 and AtCg00070 and AtCg00080 and AtCg00220 and AtCg00300 and AtCg00550 and AtCg00560 and AtCg00570 and AtCg00580 and AtCg00690 and AtCg00700

1253. photosystem II, EC 1.10.3.9
   2 H2O, water [chloroplast] + 4 H+, proton [chloroplast] + 4 Photon [chloroplast] + 2 Plastoquinone-9 [chloroplast] + 0.00847227 prot_G00279 [chloroplast] + 0.0043989 prot_G00287 [chloroplast] + 0.00585607 prot_G00307 [chloroplast] + 0.00411388 prot_G00566 [chloroplast] + 0.00354605 prot_G00567 [chloroplast] + 0.00863284 prot_G00585 [chloroplast] + 0.0105903 prot_G00714 [chloroplast] + 0.00334461 prot_G00915 [chloroplast] + 0.00721216 prot_G01119 [chloroplast] + 0.00340117 prot_G01624 [chloroplast] + 0.0118793 prot_G01703 [chloroplast] + 0.0266649 prot_G01705 [chloroplast] + 0.0170967 prot_G01706 [chloroplast] + 0.0114665 prot_G01724 [chloroplast] + 0.00342562 prot_P56779 [chloroplast] + 0.00150243 prot_P56781 [chloroplast] + 0.0025454 prot_P56782 [chloroplast] + 0.00239724 prot_P56790 [chloroplast] + 0.00163125 prot_P60129 [chloroplast] + 0.00139477 prot_P61839 [chloroplast] + 0.00161446 prot_P62095 [chloroplast] + 0.00152104 prot_P62100 [chloroplast] + 0.00138054 prot_P62109 [chloroplast] + 0.00172321 prot_P62113 [chloroplast] -> O2, oxygen [chloroplast] + 4 H+, proton [thylakoidLumen] + 2 Plastoquinol-9 [chloroplast]
   Genes: ATTaz_0_CG10110 and ATTaz_0_CG10310 and ATTaz_0_CG10360 and ATTaz_0_CG10570 and ATTaz_0_CG10990 and ATTaz_0_1G42060 and ATTaz_0_1G59500 and ATTaz_0_1G70150 and ATTaz_0_2G13910 and ATTaz_0_2G29660 and ATTaz_0_2G29860 and ATTaz_0_3G30370 and ATTaz_0_3G46400 and ATTaz_0_4G28460 and AtCg00070 and AtCg00080 and AtCg00220 and AtCg00300 and AtCg00550 and AtCg00560 and AtCg00570 and AtCg00580 and AtCg00690 and AtCg00700

1254. photosystem II, EC 1.10.3.9
   2 H2O, water [chloroplast] + 4 H+, proton [chloroplast] + 4 Photon [chloroplast] + 2 Plastoquinone-9 [chloroplast] + 0.00847227 prot_G00279 [chloroplast] + 0.0043989 prot_G00287 [chloroplast] + 0.00585607 prot_G00307 [chloroplast] + 0.00411388 prot_G00566 [chloroplast] + 0.00354605 prot_G00567 [chloroplast] + 0.00863284 prot_G00585 [chloroplast] + 0.00334461 prot_G00915 [chloroplast] + 0.00721216 prot_G01119 [chloroplast] + 0.0106272 prot_G01304 [chloroplast] + 0.0118793 prot_G01641 [chloroplast] + 0.00340117 prot_G01676 [chloroplast] + 0.00884852 prot_G01678 [chloroplast] + 0.0266649 prot_G01705 [chloroplast] + 0.0170967 prot_G01706 [chloroplast] + 0.00342562 prot_P56779 [chloroplast] + 0.00150243 prot_P56781 [chloroplast] + 0.0025454 prot_P56782 [chloroplast] + 0.00239724 prot_P56790 [chloroplast] + 0.00163125 prot_P60129 [chloroplast] + 0.00139477 prot_P61839 [chloroplast] + 0.00161446 prot_P62095 [chloroplast] + 0.00152104 prot_P62100 [chloroplast] + 0.00138054 prot_P62109 [chloroplast] + 0.00172321 prot_P62113 [chloroplast] -> O2, oxygen [chloroplast] + 4 H+, proton [thylakoidLumen] + 2 Plastoquinol-9 [chloroplast]
   Genes: ATTaz_0_CG10050 and ATTaz_0_CG10250 and ATTaz_0_CG10360 and ATTaz_0_CG10860 and ATTaz_0_CG10990 and ATTaz_0_1G42060 and ATTaz_0_1G59500 and ATTaz_0_1G70150 and ATTaz_0_2G13910 and ATTaz_0_2G29660 and ATTaz_0_2G29860 and ATTaz_0_3G30370 and ATTaz_0_4G28460 and ATTaz_0_5G64940 and AtCg00070 and AtCg00080 and AtCg00220 and AtCg00300 and AtCg00550 and AtCg00560 and AtCg00570 and AtCg00580 and AtCg00690 and AtCg00700

1255. photosystem II, EC 1.10.3.9
   2 H2O, water [chloroplast] + 4 H+, proton [chloroplast] + 4 Photon [chloroplast] + 2 Plastoquinone-9 [chloroplast] + 0.00847227 prot_G00279 [chloroplast] + 0.0043989 prot_G00287 [chloroplast] + 0.00585607 prot_G00307 [chloroplast] + 0.00411388 prot_G00566 [chloroplast] + 0.00354605 prot_G00567 [chloroplast] + 0.00863284 prot_G00585 [chloroplast] + 0.0105903 prot_G00714 [chloroplast] + 0.00334461 prot_G00915 [chloroplast] + 0.00721216 prot_G01119 [chloroplast] + 0.0170967 prot_G01597 [chloroplast] + 0.00340117 prot_G01683 [chloroplast] + 0.0118793 prot_G01703 [chloroplast] + 0.0266649 prot_G01705 [chloroplast] + 0.0114665 prot_G01724 [chloroplast] + 0.00342562 prot_P56779 [chloroplast] + 0.00150243 prot_P56781 [chloroplast] + 0.0025454 prot_P56782 [chloroplast] + 0.00239724 prot_P56790 [chloroplast] + 0.00163125 prot_P60129 [chloroplast] + 0.00139477 prot_P61839 [chloroplast] + 0.00161446 prot_P62095 [chloroplast] + 0.00152104 prot_P62100 [chloroplast] + 0.00138054 prot_P62109 [chloroplast] + 0.00172321 prot_P62113 [chloroplast] -> O2, oxygen [chloroplast] + 4 H+, proton [thylakoidLumen] + 2 Plastoquinol-9 [chloroplast]
   Genes: ATTaz_0_CG10110 and ATTaz_0_CG10310 and ATTaz_0_CG10360 and ATTaz_0_CG10560 and ATTaz_0_CG11000 and ATTaz_0_1G42060 and ATTaz_0_1G59500 and ATTaz_0_1G70150 and ATTaz_0_2G13910 and ATTaz_0_2G29660 and ATTaz_0_2G29860 and ATTaz_0_3G30370 and ATTaz_0_3G46400 and ATTaz_0_4G28460 and AtCg00070 and AtCg00080 and AtCg00220 and AtCg00300 and AtCg00550 and AtCg00560 and AtCg00570 and AtCg00580 and AtCg00690 and AtCg00700

1256. photosystem II, EC 1.10.3.9
   2 H2O, water [chloroplast] + 4 H+, proton [chloroplast] + 4 Photon [chloroplast] + 2 Plastoquinone-9 [chloroplast] + 0.00847227 prot_G00279 [chloroplast] + 0.0043989 prot_G00287 [chloroplast] + 0.00585607 prot_G00307 [chloroplast] + 0.00411388 prot_G00566 [chloroplast] + 0.00354605 prot_G00567 [chloroplast] + 0.00863284 prot_G00585 [chloroplast] + 0.0105903 prot_G00714 [chloroplast] + 0.00334461 prot_G00915 [chloroplast] + 0.00721216 prot_G01119 [chloroplast] + 0.00340117 prot_G01583 [chloroplast] + 0.0170967 prot_G01597 [chloroplast] + 0.0118793 prot_G01641 [chloroplast] + 0.00884852 prot_G01678 [chloroplast] + 0.0266649 prot_G01705 [chloroplast] + 0.00342562 prot_P56779 [chloroplast] + 0.00150243 prot_P56781 [chloroplast] + 0.0025454 prot_P56782 [chloroplast] + 0.00239724 prot_P56790 [chloroplast] + 0.00163125 prot_P60129 [chloroplast] + 0.00139477 prot_P61839 [chloroplast] + 0.00161446 prot_P62095 [chloroplast] + 0.00152104 prot_P62100 [chloroplast] + 0.00138054 prot_P62109 [chloroplast] + 0.00172321 prot_P62113 [chloroplast] -> O2, oxygen [chloroplast] + 4 H+, proton [thylakoidLumen] + 2 Plastoquinol-9 [chloroplast]
   Genes: ATTaz_0_CG10050 and ATTaz_0_CG10250 and ATTaz_0_CG10360 and ATTaz_0_CG10560 and ATTaz_0_CG11080 and ATTaz_0_1G42060 and ATTaz_0_1G59500 and ATTaz_0_1G70150 and ATTaz_0_2G13910 and ATTaz_0_2G29660 and ATTaz_0_2G29860 and ATTaz_0_3G30370 and ATTaz_0_3G46400 and ATTaz_0_4G28460 and AtCg00070 and AtCg00080 and AtCg00220 and AtCg00300 and AtCg00550 and AtCg00560 and AtCg00570 and AtCg00580 and AtCg00690 and AtCg00700

1257. photosystem II, EC 1.10.3.9
   2 H2O, water [chloroplast] + 4 H+, proton [chloroplast] + 4 Photon [chloroplast] + 2 Plastoquinone-9 [chloroplast] + 0.00847227 prot_G00279 [chloroplast] + 0.0043989 prot_G00287 [chloroplast] + 0.00585607 prot_G00307 [chloroplast] + 0.00411388 prot_G00566 [chloroplast] + 0.00354605 prot_G00567 [chloroplast] + 0.00863284 prot_G00585 [chloroplast] + 0.0105903 prot_G00714 [chloroplast] + 0.00334461 prot_G00915 [chloroplast] + 0.00721216 prot_G01119 [chloroplast] + 0.0170967 prot_G01604 [chloroplast] + 0.00340117 prot_G01624 [chloroplast] + 0.011025 prot_G01648 [chloroplast] + 0.0266649 prot_G01705 [chloroplast] + 0.0114665 prot_G01724 [chloroplast] + 0.00342562 prot_P56779 [chloroplast] + 0.00150243 prot_P56781 [chloroplast] + 0.0025454 prot_P56782 [chloroplast] + 0.00239724 prot_P56790 [chloroplast] + 0.00163125 prot_P60129 [chloroplast] + 0.00139477 prot_P61839 [chloroplast] + 0.00161446 prot_P62095 [chloroplast] + 0.00152104 prot_P62100 [chloroplast] + 0.00138054 prot_P62109 [chloroplast] + 0.00172321 prot_P62113 [chloroplast] -> O2, oxygen [chloroplast] + 4 H+, proton [thylakoidLumen] + 2 Plastoquinol-9 [chloroplast]
   Genes: ATTaz_0_CG10190 and ATTaz_0_CG10310 and ATTaz_0_CG10360 and ATTaz_0_CG10570 and ATTaz_0_CG10850 and ATTaz_0_1G42060 and ATTaz_0_1G59500 and ATTaz_0_1G70150 and ATTaz_0_2G13910 and ATTaz_0_2G29660 and ATTaz_0_2G29860 and ATTaz_0_3G30370 and ATTaz_0_3G46400 and ATTaz_0_4G28460 and AtCg00070 and AtCg00080 and AtCg00220 and AtCg00300 and AtCg00550 and AtCg00560 and AtCg00570 and AtCg00580 and AtCg00690 and AtCg00700

1258. photosystem II, EC 1.10.3.9
   2 H2O, water [chloroplast] + 4 H+, proton [chloroplast] + 4 Photon [chloroplast] + 2 Plastoquinone-9 [chloroplast] + 0.00847227 prot_G00279 [chloroplast] + 0.0043989 prot_G00287 [chloroplast] + 0.00585607 prot_G00307 [chloroplast] + 0.00411388 prot_G00566 [chloroplast] + 0.00354605 prot_G00567 [chloroplast] + 0.00863284 prot_G00585 [chloroplast] + 0.0105903 prot_G00714 [chloroplast] + 0.00334461 prot_G00915 [chloroplast] + 0.00721216 prot_G01119 [chloroplast] + 0.0170967 prot_G01597 [chloroplast] + 0.011025 prot_G01648 [chloroplast] + 0.00340117 prot_G01676 [chloroplast] + 0.0266649 prot_G01705 [chloroplast] + 0.0114665 prot_G01724 [chloroplast] + 0.00342562 prot_P56779 [chloroplast] + 0.00150243 prot_P56781 [chloroplast] + 0.0025454 prot_P56782 [chloroplast] + 0.00239724 prot_P56790 [chloroplast] + 0.00163125 prot_P60129 [chloroplast] + 0.00139477 prot_P61839 [chloroplast] + 0.00161446 prot_P62095 [chloroplast] + 0.00152104 prot_P62100 [chloroplast] + 0.00138054 prot_P62109 [chloroplast] + 0.00172321 prot_P62113 [chloroplast] -> O2, oxygen [chloroplast] + 4 H+, proton [thylakoidLumen] + 2 Plastoquinol-9 [chloroplast]
   Genes: ATTaz_0_CG10190 and ATTaz_0_CG10310 and ATTaz_0_CG10360 and ATTaz_0_CG10560 and ATTaz_0_CG10860 and ATTaz_0_1G42060 and ATTaz_0_1G59500 and ATTaz_0_1G70150 and ATTaz_0_2G13910 and ATTaz_0_2G29660 and ATTaz_0_2G29860 and ATTaz_0_3G30370 and ATTaz_0_3G46400 and ATTaz_0_4G28460 and AtCg00070 and AtCg00080 and AtCg00220 and AtCg00300 and AtCg00550 and AtCg00560 and AtCg00570 and AtCg00580 and AtCg00690 and AtCg00700

1259. photosystem II, EC 1.10.3.9
   2 H2O, water [chloroplast] + 4 H+, proton [chloroplast] + 4 Photon [chloroplast] + 2 Plastoquinone-9 [chloroplast] + 0.00847227 prot_G00279 [chloroplast] + 0.0043989 prot_G00287 [chloroplast] + 0.00585607 prot_G00307 [chloroplast] + 0.00411388 prot_G00566 [chloroplast] + 0.00354605 prot_G00567 [chloroplast] + 0.00863284 prot_G00585 [chloroplast] + 0.0105903 prot_G00714 [chloroplast] + 0.00334461 prot_G00915 [chloroplast] + 0.00721216 prot_G01119 [chloroplast] + 0.0170967 prot_G01604 [chloroplast] + 0.00340117 prot_G01626 [chloroplast] + 0.00884852 prot_G01678 [chloroplast] + 0.0118793 prot_G01703 [chloroplast] + 0.0266649 prot_G01705 [chloroplast] + 0.00342562 prot_P56779 [chloroplast] + 0.00150243 prot_P56781 [chloroplast] + 0.0025454 prot_P56782 [chloroplast] + 0.00239724 prot_P56790 [chloroplast] + 0.00163125 prot_P60129 [chloroplast] + 0.00139477 prot_P61839 [chloroplast] + 0.00161446 prot_P62095 [chloroplast] + 0.00152104 prot_P62100 [chloroplast] + 0.00138054 prot_P62109 [chloroplast] + 0.00172321 prot_P62113 [chloroplast] -> O2, oxygen [chloroplast] + 4 H+, proton [thylakoidLumen] + 2 Plastoquinol-9 [chloroplast]
   Genes: ATTaz_0_CG10110 and ATTaz_0_CG10250 and ATTaz_0_CG10360 and ATTaz_0_CG10710 and ATTaz_0_CG10850 and ATTaz_0_1G42060 and ATTaz_0_1G59500 and ATTaz_0_1G70150 and ATTaz_0_2G13910 and ATTaz_0_2G29660 and ATTaz_0_2G29860 and ATTaz_0_3G30370 and ATTaz_0_3G46400 and ATTaz_0_4G28460 and AtCg00070 and AtCg00080 and AtCg00220 and AtCg00300 and AtCg00550 and AtCg00560 and AtCg00570 and AtCg00580 and AtCg00690 and AtCg00700

1260. photosystem II, EC 1.10.3.9
   2 H2O, water [chloroplast] + 4 H+, proton [chloroplast] + 4 Photon [chloroplast] + 2 Plastoquinone-9 [chloroplast] + 0.00847227 prot_G00279 [chloroplast] + 0.0043989 prot_G00287 [chloroplast] + 0.00585607 prot_G00307 [chloroplast] + 0.00411388 prot_G00566 [chloroplast] + 0.00354605 prot_G00567 [chloroplast] + 0.00863284 prot_G00585 [chloroplast] + 0.0105903 prot_G00714 [chloroplast] + 0.00334461 prot_G00915 [chloroplast] + 0.00721216 prot_G01119 [chloroplast] + 0.0170967 prot_G01589 [chloroplast] + 0.00340117 prot_G01676 [chloroplast] + 0.00884852 prot_G01678 [chloroplast] + 0.0118793 prot_G01703 [chloroplast] + 0.0266649 prot_G01705 [chloroplast] + 0.00342562 prot_P56779 [chloroplast] + 0.00150243 prot_P56781 [chloroplast] + 0.0025454 prot_P56782 [chloroplast] + 0.00239724 prot_P56790 [chloroplast] + 0.00163125 prot_P60129 [chloroplast] + 0.00139477 prot_P61839 [chloroplast] + 0.00161446 prot_P62095 [chloroplast] + 0.00152104 prot_P62100 [chloroplast] + 0.00138054 prot_P62109 [chloroplast] + 0.00172321 prot_P62113 [chloroplast] -> O2, oxygen [chloroplast] + 4 H+, proton [thylakoidLumen] + 2 Plastoquinol-9 [chloroplast]
   Genes: ATTaz_0_CG10110 and ATTaz_0_CG10250 and ATTaz_0_CG10360 and ATTaz_0_CG10700 and ATTaz_0_CG10860 and ATTaz_0_1G42060 and ATTaz_0_1G59500 and ATTaz_0_1G70150 and ATTaz_0_2G13910 and ATTaz_0_2G29660 and ATTaz_0_2G29860 and ATTaz_0_3G30370 and ATTaz_0_3G46400 and ATTaz_0_4G28460 and AtCg00070 and AtCg00080 and AtCg00220 and AtCg00300 and AtCg00550 and AtCg00560 and AtCg00570 and AtCg00580 and AtCg00690 and AtCg00700

1261. photosystem II, EC 1.10.3.9
   2 H2O, water [chloroplast] + 4 H+, proton [chloroplast] + 4 Photon [chloroplast] + 2 Plastoquinone-9 [chloroplast] + 0.00847227 prot_G00279 [chloroplast] + 0.0043989 prot_G00287 [chloroplast] + 0.00585607 prot_G00307 [chloroplast] + 0.00411388 prot_G00566 [chloroplast] + 0.00354605 prot_G00567 [chloroplast] + 0.00863284 prot_G00585 [chloroplast] + 0.0105903 prot_G00714 [chloroplast] + 0.00334461 prot_G00915 [chloroplast] + 0.00721216 prot_G01119 [chloroplast] + 0.00340117 prot_G01624 [chloroplast] + 0.00884852 prot_G01678 [chloroplast] + 0.0118793 prot_G01703 [chloroplast] + 0.0266649 prot_G01705 [chloroplast] + 0.0170967 prot_G01706 [chloroplast] + 0.00342562 prot_P56779 [chloroplast] + 0.00150243 prot_P56781 [chloroplast] + 0.0025454 prot_P56782 [chloroplast] + 0.00239724 prot_P56790 [chloroplast] + 0.00163125 prot_P60129 [chloroplast] + 0.00139477 prot_P61839 [chloroplast] + 0.00161446 prot_P62095 [chloroplast] + 0.00152104 prot_P62100 [chloroplast] + 0.00138054 prot_P62109 [chloroplast] + 0.00172321 prot_P62113 [chloroplast] -> O2, oxygen [chloroplast] + 4 H+, proton [thylakoidLumen] + 2 Plastoquinol-9 [chloroplast]
   Genes: ATTaz_0_CG10110 and ATTaz_0_CG10250 and ATTaz_0_CG10360 and ATTaz_0_CG10570 and ATTaz_0_CG10990 and ATTaz_0_1G42060 and ATTaz_0_1G59500 and ATTaz_0_1G70150 and ATTaz_0_2G13910 and ATTaz_0_2G29660 and ATTaz_0_2G29860 and ATTaz_0_3G30370 and ATTaz_0_3G46400 and ATTaz_0_4G28460 and AtCg00070 and AtCg00080 and AtCg00220 and AtCg00300 and AtCg00550 and AtCg00560 and AtCg00570 and AtCg00580 and AtCg00690 and AtCg00700

1262. photosystem II, EC 1.10.3.9
   2 H2O, water [chloroplast] + 4 H+, proton [chloroplast] + 4 Photon [chloroplast] + 2 Plastoquinone-9 [chloroplast] + 0.00847227 prot_G00279 [chloroplast] + 0.0043989 prot_G00287 [chloroplast] + 0.00585607 prot_G00307 [chloroplast] + 0.00411388 prot_G00566 [chloroplast] + 0.00354605 prot_G00567 [chloroplast] + 0.00863284 prot_G00585 [chloroplast] + 0.0105903 prot_G00714 [chloroplast] + 0.00334461 prot_G00915 [chloroplast] + 0.00721216 prot_G01119 [chloroplast] + 0.0170967 prot_G01597 [chloroplast] + 0.00884852 prot_G01678 [chloroplast] + 0.00340117 prot_G01683 [chloroplast] + 0.0118793 prot_G01703 [chloroplast] + 0.0266649 prot_G01705 [chloroplast] + 0.00342562 prot_P56779 [chloroplast] + 0.00150243 prot_P56781 [chloroplast] + 0.0025454 prot_P56782 [chloroplast] + 0.00239724 prot_P56790 [chloroplast] + 0.00163125 prot_P60129 [chloroplast] + 0.00139477 prot_P61839 [chloroplast] + 0.00161446 prot_P62095 [chloroplast] + 0.00152104 prot_P62100 [chloroplast] + 0.00138054 prot_P62109 [chloroplast] + 0.00172321 prot_P62113 [chloroplast] -> O2, oxygen [chloroplast] + 4 H+, proton [thylakoidLumen] + 2 Plastoquinol-9 [chloroplast]
   Genes: ATTaz_0_CG10110 and ATTaz_0_CG10250 and ATTaz_0_CG10360 and ATTaz_0_CG10560 and ATTaz_0_CG11000 and ATTaz_0_1G42060 and ATTaz_0_1G59500 and ATTaz_0_1G70150 and ATTaz_0_2G13910 and ATTaz_0_2G29660 and ATTaz_0_2G29860 and ATTaz_0_3G30370 and ATTaz_0_3G46400 and ATTaz_0_4G28460 and AtCg00070 and AtCg00080 and AtCg00220 and AtCg00300 and AtCg00550 and AtCg00560 and AtCg00570 and AtCg00580 and AtCg00690 and AtCg00700

1263. photosystem II, EC 1.10.3.9
   2 H2O, water [chloroplast] + 4 H+, proton [chloroplast] + 4 Photon [chloroplast] + 2 Plastoquinone-9 [chloroplast] + 0.00847227 prot_G00279 [chloroplast] + 0.0043989 prot_G00287 [chloroplast] + 0.00585607 prot_G00307 [chloroplast] + 0.00411388 prot_G00566 [chloroplast] + 0.00354605 prot_G00567 [chloroplast] + 0.00863284 prot_G00585 [chloroplast] + 0.0105903 prot_G00714 [chloroplast] + 0.00334461 prot_G00915 [chloroplast] + 0.00721216 prot_G01119 [chloroplast] + 0.0170967 prot_G01604 [chloroplast] + 0.00340117 prot_G01626 [chloroplast] + 0.0118793 prot_G01641 [chloroplast] + 0.0266649 prot_G01705 [chloroplast] + 0.0114665 prot_G01724 [chloroplast] + 0.00342562 prot_P56779 [chloroplast] + 0.00150243 prot_P56781 [chloroplast] + 0.0025454 prot_P56782 [chloroplast] + 0.00239724 prot_P56790 [chloroplast] + 0.00163125 prot_P60129 [chloroplast] + 0.00139477 prot_P61839 [chloroplast] + 0.00161446 prot_P62095 [chloroplast] + 0.00152104 prot_P62100 [chloroplast] + 0.00138054 prot_P62109 [chloroplast] + 0.00172321 prot_P62113 [chloroplast] -> O2, oxygen [chloroplast] + 4 H+, proton [thylakoidLumen] + 2 Plastoquinol-9 [chloroplast]
   Genes: ATTaz_0_CG10050 and ATTaz_0_CG10310 and ATTaz_0_CG10360 and ATTaz_0_CG10710 and ATTaz_0_CG10850 and ATTaz_0_1G42060 and ATTaz_0_1G59500 and ATTaz_0_1G70150 and ATTaz_0_2G13910 and ATTaz_0_2G29660 and ATTaz_0_2G29860 and ATTaz_0_3G30370 and ATTaz_0_3G46400 and ATTaz_0_4G28460 and AtCg00070 and AtCg00080 and AtCg00220 and AtCg00300 and AtCg00550 and AtCg00560 and AtCg00570 and AtCg00580 and AtCg00690 and AtCg00700

1264. photosystem II, EC 1.10.3.9
   2 H2O, water [chloroplast] + 4 H+, proton [chloroplast] + 4 Photon [chloroplast] + 2 Plastoquinone-9 [chloroplast] + 0.00847227 prot_G00279 [chloroplast] + 0.0043989 prot_G00287 [chloroplast] + 0.00585607 prot_G00307 [chloroplast] + 0.00411388 prot_G00566 [chloroplast] + 0.00354605 prot_G00567 [chloroplast] + 0.00863284 prot_G00585 [chloroplast] + 0.0105903 prot_G00714 [chloroplast] + 0.00334461 prot_G00915 [chloroplast] + 0.00721216 prot_G01119 [chloroplast] + 0.0170967 prot_G01589 [chloroplast] + 0.0118793 prot_G01641 [chloroplast] + 0.00340117 prot_G01676 [chloroplast] + 0.0266649 prot_G01705 [chloroplast] + 0.0114665 prot_G01724 [chloroplast] + 0.00342562 prot_P56779 [chloroplast] + 0.00150243 prot_P56781 [chloroplast] + 0.0025454 prot_P56782 [chloroplast] + 0.00239724 prot_P56790 [chloroplast] + 0.00163125 prot_P60129 [chloroplast] + 0.00139477 prot_P61839 [chloroplast] + 0.00161446 prot_P62095 [chloroplast] + 0.00152104 prot_P62100 [chloroplast] + 0.00138054 prot_P62109 [chloroplast] + 0.00172321 prot_P62113 [chloroplast] -> O2, oxygen [chloroplast] + 4 H+, proton [thylakoidLumen] + 2 Plastoquinol-9 [chloroplast]
   Genes: ATTaz_0_CG10050 and ATTaz_0_CG10310 and ATTaz_0_CG10360 and ATTaz_0_CG10700 and ATTaz_0_CG10860 and ATTaz_0_1G42060 and ATTaz_0_1G59500 and ATTaz_0_1G70150 and ATTaz_0_2G13910 and ATTaz_0_2G29660 and ATTaz_0_2G29860 and ATTaz_0_3G30370 and ATTaz_0_3G46400 and ATTaz_0_4G28460 and AtCg00070 and AtCg00080 and AtCg00220 and AtCg00300 and AtCg00550 and AtCg00560 and AtCg00570 and AtCg00580 and AtCg00690 and AtCg00700

1265. photosystem II, EC 1.10.3.9
   2 H2O, water [chloroplast] + 4 H+, proton [chloroplast] + 4 Photon [chloroplast] + 2 Plastoquinone-9 [chloroplast] + 0.00847227 prot_G00279 [chloroplast] + 0.0043989 prot_G00287 [chloroplast] + 0.00585607 prot_G00307 [chloroplast] + 0.00411388 prot_G00566 [chloroplast] + 0.00354605 prot_G00567 [chloroplast] + 0.00863284 prot_G00585 [chloroplast] + 0.00334461 prot_G00915 [chloroplast] + 0.00721216 prot_G01119 [chloroplast] + 0.0106272 prot_G01304 [chloroplast] + 0.0170967 prot_G01604 [chloroplast] + 0.0118793 prot_G01641 [chloroplast] + 0.00884852 prot_G01678 [chloroplast] + 0.00340117 prot_G01683 [chloroplast] + 0.0266649 prot_G01705 [chloroplast] + 0.00342562 prot_P56779 [chloroplast] + 0.00150243 prot_P56781 [chloroplast] + 0.0025454 prot_P56782 [chloroplast] + 0.00239724 prot_P56790 [chloroplast] + 0.00163125 prot_P60129 [chloroplast] + 0.00139477 prot_P61839 [chloroplast] + 0.00161446 prot_P62095 [chloroplast] + 0.00152104 prot_P62100 [chloroplast] + 0.00138054 prot_P62109 [chloroplast] + 0.00172321 prot_P62113 [chloroplast] -> O2, oxygen [chloroplast] + 4 H+, proton [thylakoidLumen] + 2 Plastoquinol-9 [chloroplast]
   Genes: ATTaz_0_CG10050 and ATTaz_0_CG10250 and ATTaz_0_CG10360 and ATTaz_0_CG10850 and ATTaz_0_CG11000 and ATTaz_0_1G42060 and ATTaz_0_1G59500 and ATTaz_0_1G70150 and ATTaz_0_2G13910 and ATTaz_0_2G29660 and ATTaz_0_2G29860 and ATTaz_0_3G30370 and ATTaz_0_4G28460 and ATTaz_0_5G64940 and AtCg00070 and AtCg00080 and AtCg00220 and AtCg00300 and AtCg00550 and AtCg00560 and AtCg00570 and AtCg00580 and AtCg00690 and AtCg00700

1266. photosystem II, EC 1.10.3.9
   2 H2O, water [chloroplast] + 4 H+, proton [chloroplast] + 4 Photon [chloroplast] + 2 Plastoquinone-9 [chloroplast] + 0.00847227 prot_G00279 [chloroplast] + 0.0043989 prot_G00287 [chloroplast] + 0.00585607 prot_G00307 [chloroplast] + 0.00411388 prot_G00566 [chloroplast] + 0.00354605 prot_G00567 [chloroplast] + 0.00863284 prot_G00585 [chloroplast] + 0.0105903 prot_G00714 [chloroplast] + 0.00334461 prot_G00915 [chloroplast] + 0.00721216 prot_G01119 [chloroplast] + 0.00340117 prot_G01624 [chloroplast] + 0.0118793 prot_G01641 [chloroplast] + 0.0266649 prot_G01705 [chloroplast] + 0.0170967 prot_G01706 [chloroplast] + 0.0114665 prot_G01724 [chloroplast] + 0.00342562 prot_P56779 [chloroplast] + 0.00150243 prot_P56781 [chloroplast] + 0.0025454 prot_P56782 [chloroplast] + 0.00239724 prot_P56790 [chloroplast] + 0.00163125 prot_P60129 [chloroplast] + 0.00139477 prot_P61839 [chloroplast] + 0.00161446 prot_P62095 [chloroplast] + 0.00152104 prot_P62100 [chloroplast] + 0.00138054 prot_P62109 [chloroplast] + 0.00172321 prot_P62113 [chloroplast] -> O2, oxygen [chloroplast] + 4 H+, proton [thylakoidLumen] + 2 Plastoquinol-9 [chloroplast]
   Genes: ATTaz_0_CG10050 and ATTaz_0_CG10310 and ATTaz_0_CG10360 and ATTaz_0_CG10570 and ATTaz_0_CG10990 and ATTaz_0_1G42060 and ATTaz_0_1G59500 and ATTaz_0_1G70150 and ATTaz_0_2G13910 and ATTaz_0_2G29660 and ATTaz_0_2G29860 and ATTaz_0_3G30370 and ATTaz_0_3G46400 and ATTaz_0_4G28460 and AtCg00070 and AtCg00080 and AtCg00220 and AtCg00300 and AtCg00550 and AtCg00560 and AtCg00570 and AtCg00580 and AtCg00690 and AtCg00700

1267. photosystem II, EC 1.10.3.9
   2 H2O, water [chloroplast] + 4 H+, proton [chloroplast] + 4 Photon [chloroplast] + 2 Plastoquinone-9 [chloroplast] + 0.00847227 prot_G00279 [chloroplast] + 0.0043989 prot_G00287 [chloroplast] + 0.00585607 prot_G00307 [chloroplast] + 0.00411388 prot_G00566 [chloroplast] + 0.00354605 prot_G00567 [chloroplast] + 0.00863284 prot_G00585 [chloroplast] + 0.0105903 prot_G00714 [chloroplast] + 0.00334461 prot_G00915 [chloroplast] + 0.00721216 prot_G01119 [chloroplast] + 0.0170967 prot_G01597 [chloroplast] + 0.0118793 prot_G01641 [chloroplast] + 0.00340117 prot_G01683 [chloroplast] + 0.0266649 prot_G01705 [chloroplast] + 0.0114665 prot_G01724 [chloroplast] + 0.00342562 prot_P56779 [chloroplast] + 0.00150243 prot_P56781 [chloroplast] + 0.0025454 prot_P56782 [chloroplast] + 0.00239724 prot_P56790 [chloroplast] + 0.00163125 prot_P60129 [chloroplast] + 0.00139477 prot_P61839 [chloroplast] + 0.00161446 prot_P62095 [chloroplast] + 0.00152104 prot_P62100 [chloroplast] + 0.00138054 prot_P62109 [chloroplast] + 0.00172321 prot_P62113 [chloroplast] -> O2, oxygen [chloroplast] + 4 H+, proton [thylakoidLumen] + 2 Plastoquinol-9 [chloroplast]
   Genes: ATTaz_0_CG10050 and ATTaz_0_CG10310 and ATTaz_0_CG10360 and ATTaz_0_CG10560 and ATTaz_0_CG11000 and ATTaz_0_1G42060 and ATTaz_0_1G59500 and ATTaz_0_1G70150 and ATTaz_0_2G13910 and ATTaz_0_2G29660 and ATTaz_0_2G29860 and ATTaz_0_3G30370 and ATTaz_0_3G46400 and ATTaz_0_4G28460 and AtCg00070 and AtCg00080 and AtCg00220 and AtCg00300 and AtCg00550 and AtCg00560 and AtCg00570 and AtCg00580 and AtCg00690 and AtCg00700

1268. photosystem II, EC 1.10.3.9
   2 H2O, water [chloroplast] + 4 H+, proton [chloroplast] + 4 Photon [chloroplast] + 2 Plastoquinone-9 [chloroplast] + 0.00847227 prot_G00279 [chloroplast] + 0.0043989 prot_G00287 [chloroplast] + 0.00585607 prot_G00307 [chloroplast] + 0.00411388 prot_G00566 [chloroplast] + 0.00354605 prot_G00567 [chloroplast] + 0.00863284 prot_G00585 [chloroplast] + 0.0105903 prot_G00714 [chloroplast] + 0.00334461 prot_G00915 [chloroplast] + 0.00721216 prot_G01119 [chloroplast] + 0.0170967 prot_G01589 [chloroplast] + 0.00340117 prot_G01626 [chloroplast] + 0.011025 prot_G01648 [chloroplast] + 0.0266649 prot_G01705 [chloroplast] + 0.0114665 prot_G01724 [chloroplast] + 0.00342562 prot_P56779 [chloroplast] + 0.00150243 prot_P56781 [chloroplast] + 0.0025454 prot_P56782 [chloroplast] + 0.00239724 prot_P56790 [chloroplast] + 0.00163125 prot_P60129 [chloroplast] + 0.00139477 prot_P61839 [chloroplast] + 0.00161446 prot_P62095 [chloroplast] + 0.00152104 prot_P62100 [chloroplast] + 0.00138054 prot_P62109 [chloroplast] + 0.00172321 prot_P62113 [chloroplast] -> O2, oxygen [chloroplast] + 4 H+, proton [thylakoidLumen] + 2 Plastoquinol-9 [chloroplast]
   Genes: ATTaz_0_CG10190 and ATTaz_0_CG10310 and ATTaz_0_CG10360 and ATTaz_0_CG10700 and ATTaz_0_CG10710 and ATTaz_0_1G42060 and ATTaz_0_1G59500 and ATTaz_0_1G70150 and ATTaz_0_2G13910 and ATTaz_0_2G29660 and ATTaz_0_2G29860 and ATTaz_0_3G30370 and ATTaz_0_3G46400 and ATTaz_0_4G28460 and AtCg00070 and AtCg00080 and AtCg00220 and AtCg00300 and AtCg00550 and AtCg00560 and AtCg00570 and AtCg00580 and AtCg00690 and AtCg00700

1269. photosystem II, EC 1.10.3.9
   2 H2O, water [chloroplast] + 4 H+, proton [chloroplast] + 4 Photon [chloroplast] + 2 Plastoquinone-9 [chloroplast] + 0.00847227 prot_G00279 [chloroplast] + 0.0043989 prot_G00287 [chloroplast] + 0.00585607 prot_G00307 [chloroplast] + 0.00411388 prot_G00566 [chloroplast] + 0.00354605 prot_G00567 [chloroplast] + 0.00863284 prot_G00585 [chloroplast] + 0.0105903 prot_G00714 [chloroplast] + 0.00334461 prot_G00915 [chloroplast] + 0.00721216 prot_G01119 [chloroplast] + 0.0170967 prot_G01604 [chloroplast] + 0.00340117 prot_G01624 [chloroplast] + 0.011025 prot_G01648 [chloroplast] + 0.00884852 prot_G01678 [chloroplast] + 0.0266649 prot_G01705 [chloroplast] + 0.00342562 prot_P56779 [chloroplast] + 0.00150243 prot_P56781 [chloroplast] + 0.0025454 prot_P56782 [chloroplast] + 0.00239724 prot_P56790 [chloroplast] + 0.00163125 prot_P60129 [chloroplast] + 0.00139477 prot_P61839 [chloroplast] + 0.00161446 prot_P62095 [chloroplast] + 0.00152104 prot_P62100 [chloroplast] + 0.00138054 prot_P62109 [chloroplast] + 0.00172321 prot_P62113 [chloroplast] -> O2, oxygen [chloroplast] + 4 H+, proton [thylakoidLumen] + 2 Plastoquinol-9 [chloroplast]
   Genes: ATTaz_0_CG10190 and ATTaz_0_CG10250 and ATTaz_0_CG10360 and ATTaz_0_CG10570 and ATTaz_0_CG10850 and ATTaz_0_1G42060 and ATTaz_0_1G59500 and ATTaz_0_1G70150 and ATTaz_0_2G13910 and ATTaz_0_2G29660 and ATTaz_0_2G29860 and ATTaz_0_3G30370 and ATTaz_0_3G46400 and ATTaz_0_4G28460 and AtCg00070 and AtCg00080 and AtCg00220 and AtCg00300 and AtCg00550 and AtCg00560 and AtCg00570 and AtCg00580 and AtCg00690 and AtCg00700

1270. photosystem II, EC 1.10.3.9
   2 H2O, water [chloroplast] + 4 H+, proton [chloroplast] + 4 Photon [chloroplast] + 2 Plastoquinone-9 [chloroplast] + 0.00847227 prot_G00279 [chloroplast] + 0.0043989 prot_G00287 [chloroplast] + 0.00585607 prot_G00307 [chloroplast] + 0.00411388 prot_G00566 [chloroplast] + 0.00354605 prot_G00567 [chloroplast] + 0.00863284 prot_G00585 [chloroplast] + 0.0105903 prot_G00714 [chloroplast] + 0.00334461 prot_G00915 [chloroplast] + 0.00721216 prot_G01119 [chloroplast] + 0.0170967 prot_G01597 [chloroplast] + 0.011025 prot_G01648 [chloroplast] + 0.00340117 prot_G01676 [chloroplast] + 0.00884852 prot_G01678 [chloroplast] + 0.0266649 prot_G01705 [chloroplast] + 0.00342562 prot_P56779 [chloroplast] + 0.00150243 prot_P56781 [chloroplast] + 0.0025454 prot_P56782 [chloroplast] + 0.00239724 prot_P56790 [chloroplast] + 0.00163125 prot_P60129 [chloroplast] + 0.00139477 prot_P61839 [chloroplast] + 0.00161446 prot_P62095 [chloroplast] + 0.00152104 prot_P62100 [chloroplast] + 0.00138054 prot_P62109 [chloroplast] + 0.00172321 prot_P62113 [chloroplast] -> O2, oxygen [chloroplast] + 4 H+, proton [thylakoidLumen] + 2 Plastoquinol-9 [chloroplast]
   Genes: ATTaz_0_CG10190 and ATTaz_0_CG10250 and ATTaz_0_CG10360 and ATTaz_0_CG10560 and ATTaz_0_CG10860 and ATTaz_0_1G42060 and ATTaz_0_1G59500 and ATTaz_0_1G70150 and ATTaz_0_2G13910 and ATTaz_0_2G29660 and ATTaz_0_2G29860 and ATTaz_0_3G30370 and ATTaz_0_3G46400 and ATTaz_0_4G28460 and AtCg00070 and AtCg00080 and AtCg00220 and AtCg00300 and AtCg00550 and AtCg00560 and AtCg00570 and AtCg00580 and AtCg00690 and AtCg00700